Glyoxylate and dicarboxylate metabolism in Pseudomonas denitrificans ATCC 13867
Subsystem of Path2Models BMID000000142055, a genome-scale metabolic model of Pseudomonas denitrificans ATCC 13867. It holds 24 reactions and 50 genes.
The model assigns no subsystems; reactions are grouped by the KEGG pathway of their KEGG reaction, so a group may be only a fragment of its pathway. Arrows are two-way because the pipeline did not curate directions.

reaction | equation | compartment | EC | gene rule | PMID
MNXR30609_i: isocitrate hydro-lyase (cis-aconitate-forming) | H2O + cis-aconitate(3-) <-> isocitrate(3-) | intracellular | 4.2.1.3 | H681_04110 or H681_10725 or H681_15120 | -
MNXR31733_i: isocitrate glyoxylate-lyase (succinate-forming) | isocitrate(3-) <-> succinate(2-) + glyoxylate | intracellular | 4.1.3.1 | H681_13740 | -
MNXR3388_i: acetyl-CoA:glyoxylate C-acetyltransferase (thioester-hydrolysing, carboxymethyl-forming) | H2O + acetyl-CoA(4-) + glyoxylate <-> H(+) + CoA + (S)-malate | intracellular | 2.3.3.9, 4.1.3.2 | H681_02225 | -
MNXR1487_i: 4-hydroxy-2-oxoglutarate glyoxylate-lyase (pyruvate-forming) | pyruvate + glyoxylate <-> 4-hydroxy-2-oxoglutarate(2-) | intracellular | 4.1.1.3, 4.1.2.14, 4.1.3.16 | H681_16775 or H681_16885 | -
MNXR2764_i: Glycolate:oxygen 2-oxidoreductase | hydrogen peroxide + glyoxylate <-> glycolate + dioxygen | intracellular | 1.1.3.-, 1.1.3.15 | H681_08385 or H681_08390 | -
MNXR4193_i: 2-Phosphoglycolate phosphohydrolase | H2O + 2-phosphonatoglycolate(3-) <-> glycolate + phosphate | intracellular | 3.1.3.18 | H681_00715 or H681_02580 or H681_16080 or H681_17145 | -
MNXR2760_i: glycolate:NADP+ oxidoreductase | H(+) + NADPH + glyoxylate <-> glycolate + NADP(+) | intracellular | 1.1.1.26, 1.1.1.79 | H681_08385 or H681_08390 | -
MNXR2759_i: Glycolate:NAD+ oxidoreductase | H(+) + NADH(2-) + glyoxylate <-> glycolate + NAD(+) | intracellular | 1.1.1.26, 1.1.1.29, 1.1.1.79 | H681_08385 or H681_08390 | -
MNXR56637_i: glycolate:acceptor 2-oxidoreductase | AH2 + glyoxylate <-> glycolate + an oxidized electron acceptor | intracellular | 1.1.99.14 | H681_08385 or H681_08390 | -
MNXR2769_i: D-Glycerate:NAD+ 2-oxidoreductase | H(+) + NADH(2-) + 3-hydroxypyruvate <-> D-glycerate + NAD(+) | intracellular | 1.1.1.26, 1.1.1.29, 1.1.1.79, 1.1.1.81 | H681_09490 | -
MNXR2756_i: ATP:(R)-glycerate 3-phosphotransferase | H(+) + 3-phospho-D-glycerate + ADP <-> D-glycerate + ATP | intracellular | 2.7.1.31 | H681_07325 | -
MNXR3016_i: D-Glycerate:NADP+ 2-oxidoreductase | H(+) + 3-hydroxypyruvate + NADPH <-> D-glycerate + NADP(+) | intracellular | 1.1.1.79, 1.1.1.81, 1.1.1.92 | H681_09490 | -
MNXR2200_i: Formate:NAD+ oxidoreductase | formate + NAD(+) <-> NADH(2-) + CO(2) | intracellular | 1.2.1.2 | H681_21535 or H681_21540 or H681_21545 or H681_21550 | -
MNXR2736_i: glyoxylate carboxy-lyase (dimerizing; tartronate-semialdehyde-forming) | H(+) + 2 glyoxylate <-> CO(2) + 2-hydroxy-3-oxopropanoate | intracellular | 4.1.1.47 | H681_09505 | -
MNXR3014_i: hydroxypyruvate aldose-ketose-isomerase | 3-hydroxypyruvate <-> 2-hydroxy-3-oxopropanoate | intracellular | 5.3.1.22 | H681_09500 or H681_18295 | -
MNXR2758_i: glycine synthase | glycine + (6S)-5,6,7,8-tetrahydrofolate + NAD(+) <-> NADH(2-) + CO(2) + NH4(+) + (6R)-5,10-methylenetetrahydrofolate | intracellular | 1.4.4.2, 1.8.1.4, 2.1.2.10 | H681_01485 or H681_21465 or H681_01480 | -
MNXR2619_i: 5,10-Methylenetetrahydrofolate:glycine hydroxymethyltransferase | (6R)-5,10-methylenetetrahydrofolate + H2O + glycine <-> L-serine + (6S)-5,6,7,8-tetrahydrofolate | intracellular | 2.1.2.1 | H681_04350 or H681_24560 or H681_01480 | -
MNXR5465_i: L-Serine:glyoxylate aminotransferase | L-serine + glyoxylate <-> glycine + 3-hydroxypyruvate | intracellular | 2.6.1.45 | H681_04350 or H681_24560 | -
MNXR2317_i: 10-Formyltetrahydrofolate amidohydrolase | H2O + 10-formyltetrahydrofolate(2-) <-> H(+) + formate + (6S)-5,6,7,8-tetrahydrofolate | intracellular | 3.5.1.10 | H681_20270 or H681_24585 | -
MNXR32767_i: L-Glutamate:ammonia ligase (ADP-forming) | H(+) + L-glutamine zwitterion + ADP + phosphate <-> NH4(+) + ATP + L-glutamate | intracellular | 6.3.1.2 | H681_02390 or H681_08730 or H681_11980 or H681_15065 or H681_22965 or H681_23740 or H681_23750 or H681_24855 | -
MNXR1045_i: hydrogen-peroxide:hydrogen-peroxide oxidoreductase | 2 H2O + dioxygen <-> 2 hydrogen peroxide | intracellular | 1.11.1.21, 1.11.1.6 | H681_02910 or H681_13195 | -
MNXR443_i: citrate hydro-lyase (cis-aconitate-forming) | H2O + cis-aconitate(3-) <-> citrate | intracellular | 4.2.1.3, 4.2.1.4 | H681_04110 or H681_10725 or H681_15120 | -
MNXR1298_i: acetyl-CoA:oxaloacetate C-acetyltransferase (thioester-hydrolysing) | H2O + acetyl-CoA(4-) + oxaloacetate <-> H(+) + CoA + citrate | intracellular | 2.3.3.1, 2.3.3.3, 4.1.3.7 | H681_11135 or H681_13990 or H681_12265 | -
MNXR341_i: Acetyl-CoA:acetyl-CoA C-acetyltransferase | CoA + acetoacetyl-CoA(4-) <-> 2 acetyl-CoA(4-) | intracellular | 2.3.1.16, 2.3.1.9 | H681_07040 or H681_08200 or H681_10440 or H681_11650 or H681_13090 or H681_19750 or H681_20105 or H681_21410 | -

Genes: H681_04110, H681_10725, H681_15120, H681_11135, H681_13990, H681_12265, H681_07040, H681_08200, H681_10440, H681_11650, H681_13090, H681_19750, H681_20105, H681_21410, H681_02390, H681_08730, H681_11980, H681_15065, H681_22965, H681_23740, H681_23750, H681_24855, H681_07325, H681_04350, H681_24560, H681_01480, H681_09490, H681_02225, H681_09500, H681_18295, H681_16775, H681_16885, H681_13740, H681_20270, H681_24585, H681_08385, H681_08390, H681_21535, H681_21540, H681_21545, H681_21550, H681_09505, H681_00715, H681_02580, H681_16080, H681_17145, H681_01485, H681_21465, H681_02910, H681_13195